Cardiolipin Biosynthesis CL(10:0/i-15:0/i-16:0/24:0) (PW183263)

Organism: Homo sapiens
Category: Metabolic

Summary
Cardiolipin (CL) is an important component of the inner mitochondrial membrane where it constitutes about 20% of the total lipid composition. It is essential for the optimal function of numerous enzymes that are involved in mitochondrial energy metabolism (Wikipedia). Cardiolipin biosynthesis occurs mainly in the mitochondria, but there also exists an alternative synthesis route for CDP-diacylglycerol that takes place in the endoplasmic reticulum. This second route may supplement this pathway. All membrane-localized enzymes are coloured dark green in the image. First, dihydroxyacetone phosphate (or glycerone phosphate) from glycolysis is used by the cytosolic enzyme glycerol-3-phosphate dehydrogenase [NAD(+)] to synthesize sn-glycerol 3-phosphate. Second, the mitochondrial outer membrane enzyme glycerol-3-phosphate acyltransferase esterifies an acyl-group to the sn-1 position of sn-glycerol 3-phosphate to form 1-acyl-sn-glycerol 3-phosphate (lysophosphatidic acid or LPA). Third, the enzyme 1-acyl-sn-glycerol-3-phosphate acyltransferase converts LPA into phosphatidic acid (PA or 1,2-diacyl-sn-glycerol 3-phosphate) by esterifying an acyl-group to the sn-2 position of the glycerol backbone. PA is then transferred to the inner mitochondrial membrane to continue cardiolipin synthesis. Fourth, magnesium-dependent phosphatidate cytidylyltransferase catalyzes the conversion of PA into CDP-diacylglycerol. Fifth, CDP-diacylglycerol--glycerol-3-phosphate 3-phosphatidyltransferase synthesizes phosphatidylglycerophosphate (PGP). Sixth, phosphatidylglycerophosphatase and protein-tyrosine phosphatase dephosphorylates PGP to form phosphatidylglycerol (PG). Last, cardiolipin synthase catalyzes the synthesis of cardiolipin by transferring a phosphatidyl group from a second CDP-diacylglycerol to PG. It requires a divalent metal cation cofactor.

References
PMID 16678169, PMID 21173190, PMID 22409430, PMID 16460752